Naphthalene degradation in Acinetobacter baumannii OIFC0162
Subsystem of AGORA2 Acinetobacter baumannii OIFC0162, a genome-scale metabolic model of Acinetobacter baumannii OIFC0162, version 2.01. It holds 4 reactions and 2 genes.

1. salicylate,NADH:oxygen oxidoreductase, EC 1.14.13.1
   4-Hydroxymethylsalicylate + 2 H+ + NADH + O2 -> 4-Hydroxymethylcatechol + CO2 + H2O + NAD+  (cytosol)
   Genes: ACIN5162_RS09265

2. salicylate,NADH:oxygen oxidoreductase, EC 1.14.13.1
   2 H+ + m-Cresotic acid + NADH + O2 -> 4-Methylcatechol + CO2 + H2O + NAD+  (cytosol)
   Genes: ACIN5162_RS09265

3. Acetyl-CoA:acetoacetyl-CoA transferase, alpha subunit (EC 2.8.3.8), EC 2.8.3.-
   Naphthyl-2-methyl-succinic acid + Succinyl-CoA <-> Naphthyl-2-methyl-succinyl-CoA + Succinate  (cytosol)
   Genes: ACIN5162_RS22080 and unknown gene

4. salicylate,NADH:oxygen oxidoreductase, EC 1.14.13.1
   3-Methylsalicylate + 2 H+ + NADH + O2 -> 3-Methylcatechol + CO2 + H2O + NAD+  (cytosol)
   Genes: ACIN5162_RS09265